Path2Models BMID000000141793: Tyrosine metabolism
Organism: Lactobacillus delbrueckii subsp. bulgaricus (strain ND02)
4 reactions and 3 genes.
The model assigns no subsystems; reactions are grouped by the KEGG pathway of their KEGG reaction, so a group may be only a fragment of its pathway. Arrows are two-way because the pipeline did not curate directions.

1. Succinate-semialdehyde:NADP+ oxidoreductase, EC 1.2.1.16, 1.2.1.79
   2 H(+) + succinate(2-) + NADPH <=> 4-oxobutanoate + H2O + NADP(+)  (intracellular)
   Genes: LDBND_1736

2. Succinate-semialdehyde:NAD+ oxidoreductase, EC 1.2.1.16, 1.2.1.24
   2 H(+) + NADH(2-) + succinate(2-) <=> 4-oxobutanoate + H2O + NAD(+)  (intracellular)
   Genes: LDBND_1736

3. 3,4-dihydroxyphenylethyleneglycol:NAD+ oxidoreductase, EC 1.1.1.1
   3,4-dihydroxyphenylethyleneglycol + NAD(+) <=> H(+) + NADH(2-) + 3,4-dihydroxymandelaldehyde  (intracellular)
   Genes: LDBND_0837

4. R03943, EC 2.1.1.-
   H(+) + S-adenosyl-L-homocysteine + Hordenine <=> S-adenosyl-L-methionine + N-methyltyraminium  (intracellular)
   Genes: LDBND_0838